Cardiolipin Biosynthesis CL(10:0/18:1(9Z)/22:1(9Z)/22:1(11Z)) (PW005808)

Organism: Saccharomyces cerevisiae S288C
Source: YMDB

Proteins
Probable 1-acyl-sn-glycerol-3-phosphate acyltransferase (SLC1, YDL052C, P33333); Glycerol-3-phosphate O-acyltransferase 1 (GPT1, YBL011W, P32784); Glycerol-3-phosphate O-acyltransferase 2 (GPT2, YKR067W, P36148); Lysophospholipid acyltransferase (ALE1, YOR175C, Q08548); CDP-diacylglycerol--glycerol-3-phosphate 3-phosphatidyltransferase (PGS1, YCL004W, P25578); Phosphatidate cytidylyltransferase (CDS1, YBR029C, P38221); Cardiolipin synthase (CRD1, YDL142C, Q07560); Lipase 5 (TGL5, YOR081C, Q12043); Lipase 4 (TGL4, YKR089C, P36165); Phosphatidylglycerophosphatase GEP4, mitochondrial (GEP4, YHR100C, P38812); Taz1p (N1NWI7); Cld1p (N1P9W4); Mitochondrial distribution and morphology protein 35 (MDM35, YKL053C-A, O60200); Mitochondrial distribution and morphology protein 10 (MDM10, YAL010C, P18409); Maintenance of mitochondrial morphology protein 1 (MMM1, YLL006W, P41800); Mitochondrial distribution and morphology protein 34 (MDM34, YGL219C, P53083); Phosphatidate cytidylyltransferase, mitochondrial (TAM41, YGR046W, P53230); Protein UPS1, mitochondrial (UPS1, YLR193C, Q05776); Lysophosphatidic acid:oleoyl-CoA acyltransferase 1 (LOA1, YPR139C, Q06508); Mitochondrial distribution and morphology protein 12 (MDM12, YOL009C, Q92328)

Metabolites
Coenzyme A; Glycerol 3-phosphate; Pyrophosphate; LPA(16:0/0:0); Cytidine triphosphate; Palmityl-CoA; Dihydroxyacetone phosphate; Cytidine monophosphate; NADPH; NADP; hexadec-2-enoyl-CoA; palmitoyl-CoA; hydron; water; phosphate; PA(16:0/16:1(9Z)); CL(10:0/18:1(9Z)/22:1(9Z)/22:1(11Z)); 1-MLCL(0:0/16:0/16:0/16:0); 2-MLCL(16:0/16:0/16:0/0:0); CDP-DG(10:0/18:1(9Z)); CDP-DG(16:0/16:0); PA(10:0/18:1(9Z)); PGP(16:0/16:0); PG(16:0/16:0); Glycerone phosphate

Reactions of these enzymes among the pathway's metabolites
1. CDP-DG(16:0/16:0) + Glycerol 3-phosphate => PGP(16:0/16:0) + hydron + Cytidine monophosphate; enzyme: CDP-diacylglycerol--glycerol-3-phosphate 3-phosphatidyltransferase (PGS1)
2. PGP(16:0/16:0) + water => phosphate + PG(16:0/16:0); enzyme: Phosphatidylglycerophosphatase GEP4, mitochondrial (GEP4)
3. PG(16:0/16:0) + CDP-DG(16:0/16:0) => Cytidine monophosphate + Hydrogen Ion + CL(10:0/18:1(9Z)/22:1(9Z)/22:1(11Z)); enzyme: Cardiolipin synthase (CRD1)
4. CL(10:0/18:1(9Z)/22:1(9Z)/22:1(11Z)) => 1-MLCL(0:0/16:0/16:0/16:0); enzyme: Cld1p (N1P9W4)
5. PA(10:0/18:1(9Z)) + Hydrogen Ion + Cytidine triphosphate => Pyrophosphate + CDP-DG(10:0/18:1(9Z)); enzyme: Phosphatidate cytidylyltransferase (CDS1), Phosphatidate cytidylyltransferase, mitochondrial (TAM41)
6. CDP-DG(10:0/18:1(9Z)) + Glycerol 3-phosphate => PGP(16:0/16:0) + Hydrogen Ion + Cytidine monophosphate; enzyme: CDP-diacylglycerol--glycerol-3-phosphate 3-phosphatidyltransferase (PGS1)
7. 2-MLCL(16:0/16:0/16:0/0:0) => CL(10:0/18:1(9Z)/22:1(9Z)/22:1(11Z)); enzyme: Taz1p (N1NWI7)